# De Novo Triacylglycerol Biosynthesis TG(20:0/20:3(5Z,8Z,11Z)/14:1(9Z)) (SMP0019137, PW020012)

Organism: Homo sapiens
Category: Metabolite Pathway / Metabolic

## Reactions
1. NADH + Dihydroxyacetone phosphate + Hydrogen Ion => NAD + Glycerol 3-phosphate; enzyme: Glycerol-3-phosphate dehydrogenase [NAD(+)], cytoplasmic (GPD1)
2. Eicosanoyl-CoA + Glycerol 3-phosphate => Coenzyme A + LPA(20:0/0:0); enzyme: Glycerol-3-phosphate acyltransferase 1, mitochondrial (GPAM)
3. LPA(20:0/0:0) + Meadoyl-CoA => Coenzyme A + PA(20:0/20:3(5Z,8Z,11Z)); enzyme: 1-acyl-sn-glycerol-3-phosphate acyltransferase alpha (AGPAT1)
4. PA(20:0/20:3(5Z,8Z,11Z)) + Water => DG(20:0/20:3(5Z,8Z,11Z)/0:0) + Phosphate; enzyme: Phosphatidate phosphatase LPIN1 (LPIN1)
5. DG(20:0/20:3(5Z,8Z,11Z)/0:0) + Myristoleoyl-CoA => Coenzyme A + TG(20:0/20:3(5Z,8Z,11Z)/14:1(9Z)); enzyme: Diacylglycerol O-acyltransferase 1 (DGAT1)

## Linked pathways
Glycolysis via Dihydroxyacetone phosphate

## Proteins
Glycerol-3-phosphate acyltransferase 1, mitochondrial (GPAM, Q9HCL2); Glycerol-3-phosphate dehydrogenase [NAD(+)], cytoplasmic (GPD1, P21695); 1-acyl-sn-glycerol-3-phosphate acyltransferase alpha (AGPAT1, Q99943); Diacylglycerol O-acyltransferase 1 (DGAT1, O75907); Phosphatidate phosphatase LPIN1 (LPIN1, Q14693)

## Metabolites
Coenzyme A; DG(20:0/20:3(5Z,8Z,11Z)/0:0); Dihydroxyacetone phosphate; Eicosanoyl-CoA; Glycerol 3-phosphate; Hydrogen Ion; LPA(20:0/0:0); Meadoyl-CoA; Myristoleoyl-CoA; NAD; NADH; PA(20:0/20:3(5Z,8Z,11Z)); Phosphate; TG(20:0/20:3(5Z,8Z,11Z)/14:1(9Z)); Water

## Summary
A triglyceride (TG, triacylglycerol, TAG, or triacylglyceride) is an ester derived from glycerol and three fatty acids. Triglycerides are the main constituents of body fat in humans and other animals, as well as vegetable fat. They are also present in the blood to enable the bidirectional transference of adipose fat and blood glucose from the liver, and are a major component of human skin oils. (Wikipedia) De novo biosynthesis of triglycerides is also known as the phosphatidic acid pathway, and it is mainly associated with the liver and adipose tissue. All membrane-localized enzymes are coloured dark green in the image. First, dihydroxyacetone phosphate (or glycerone phosphate) from glycolysis is used by the cytosolic enzyme glycerol-3-phosphate dehydrogenase [NAD(+)] to synthesize sn-glycerol 3-phosphate. Second, the mitochondrial outer membrane enzyme glycerol-3-phosphate acyltransferase esterifies an acyl-group to the sn-1 position of sn-glycerol 3-phosphate to form 1-acyl-sn-glycerol 3-phosphate (lysophosphatidic acid or LPA). The next three steps are localized to the endoplasmic reticulum membrane. The enzyme 1-acyl-sn-glycerol-3-phosphate acyltransferase converts LPA into phosphatidic acid (1,2-diacyl-sn-glycerol 3-phosphate) by esterifying an acyl-group to the sn-2 position of the glycerol backbone. Next, magnesium-dependent phosphatidate phosphatase catalyzes the conversion of phosphatidic acid into diacylglycerol. Last, the enzyme diacylglycerol O-acyltransferase synthesizes triacylglycerol from diacylglycerol and a fatty acyl-CoA.

## References
PMID 18238778, PMID 21873652, PMID 16214399, PMID 8944226, PMID 24549054, PMID 7772607, PMID 14702039, PMID 17974005